Pathway: Biosynthesis of secondary metabolites - Mycolicibacterium arabiense (part 3 of 3)
KEGG pathway marz01110
Organism: Mycolicibacterium arabiense (Prokaryotes > Bacteria > Actinomycetota > Mycolicibacterium)
Projected from a reference pathway through KEGG orthologs, so not all of it need apply to this organism.

## Further reactions
* 2-Polyprenyl-6-methoxy-1,4-benzoquinone <=> 2-Polyprenyl-3-methyl-6-methoxy-1,4-benzoquinone. 2-Polyprenyl-6-methoxy-1,4-benzoquinone + S-Adenosyl-L-methionine <=> 2-Polyprenyl-3-methyl-6-methoxy-1,4-benzoquinone + S-Adenosyl-L-homocysteine (R08774). Catalysed by demethylmenaquinone methyltransferase / 2-methoxy-6-polyprenyl-1,4-benzoquinol methylase: menG.
* D-Fructose 6-phosphate <=> D-Fructose 1,6-bisphosphate. ATP + D-Fructose 6-phosphate <=> ADP + D-Fructose 1,6-bisphosphate (R00756, EC 2.7.1.11). Catalysed by ATP-dependent phosphofructokinase / diphosphate-dependent phosphofructokinase: pfkA (MARA_19570).
* D-Fructose 1,6-bisphosphate <=> Glycerone phosphate + D-Glyceraldehyde 3-phosphate (R01068, EC 4.1.2.13). Catalysed by fructose-bisphosphate aldolase, class II: MARA_16930, fbaA (MARA_32880), MARA_39820, MARA_41320.
* D-Glyceraldehyde 3-phosphate <=> Glycerone phosphate (R01015, EC 5.3.1.1). Catalysed by triosephosphate isomerase (TIM): tpiA (MARA_13650).
* D-Glyceraldehyde 3-phosphate <=> 3-Phospho-D-glyceroyl phosphate. D-Glyceraldehyde 3-phosphate + Orthophosphate + NAD+ <=> 3-Phospho-D-glyceroyl phosphate + NADH + H+ (R01061, EC 1.2.1.12). Catalysed by glyceraldehyde 3-phosphate dehydrogenase (phosphorylating): MARA_13670.
* D-Glyceraldehyde 3-phosphate + D-Fructose 6-phosphate <=> D-Erythrose 4-phosphate + D-Xylulose 5-phosphate. D-Fructose 6-phosphate + D-Glyceraldehyde 3-phosphate <=> D-Erythrose 4-phosphate + D-Xylulose 5-phosphate (R01067, EC 2.2.1.1). Catalysed by transketolase: tkt (MARA_13560), MARA_34960, MARA_34970.
* D-Glyceraldehyde 3-phosphate + Sedoheptulose 7-phosphate <=> D-Xylulose 5-phosphate + D-Ribose 5-phosphate. Sedoheptulose 7-phosphate + D-Glyceraldehyde 3-phosphate <=> D-Ribose 5-phosphate + D-Xylulose 5-phosphate (R01641, EC 2.2.1.1). Catalysed by transketolase: tkt, MARA_34960, MARA_34970.
* D-Ribose 5-phosphate <=> 5-Phospho-alpha-D-ribose 1-diphosphate. ATP + D-Ribose 5-phosphate <=> AMP + 5-Phospho-alpha-D-ribose 1-diphosphate (R01049, EC 2.7.6.1). Catalysed by ribose-phosphate pyrophosphokinase: prs (MARA_52740).
* D-Ribose 5-phosphate <=> D-Ribulose 5-phosphate (R01056, EC 5.3.1.6). Catalysed by ribose 5-phosphate isomerase B: derI1 (MARA_06820), derI2 (MARA_39710), MARA_59260.
* D-Glyceraldehyde 3-phosphate + Sedoheptulose 7-phosphate <=> D-Erythrose 4-phosphate + D-Fructose 6-phosphate. Sedoheptulose 7-phosphate + D-Glyceraldehyde 3-phosphate <=> D-Erythrose 4-phosphate + D-Fructose 6-phosphate (R08575, EC 2.2.1.2). Catalysed by transaldolase: tal (MARA_13570).
* D-Fructose 6-phosphate <=> D-Fructose 1,6-bisphosphate. D-Fructose 1,6-bisphosphate + H2O <=> D-Fructose 6-phosphate + Orthophosphate (R00762, EC 3.1.3.11). Catalysed by fructose-1,6-bisphosphatase II: glpX (MARA_54250); fructose-bisphosphatase: MARA_23640.
* D-Fructose 6-phosphate <=> D-Fructose 1,6-bisphosphate. Diphosphate + D-Fructose 6-phosphate <=> Orthophosphate + D-Fructose 1,6-bisphosphate (R00764, EC 2.7.1.90). Catalysed by ATP-dependent phosphofructokinase / diphosphate-dependent phosphofructokinase: pfkA.
* 2-Oxoadipate <=> Glutaryl-CoA. 2-Oxoadipate + CoA + NAD+ <=> Glutaryl-CoA + CO2 + NADH + H+ (R01933, EC 1.2.1.-). Catalysed by dihydrolipoyl dehydrogenase: lpdA.
* Glutaryl-CoA <=> Crotonoyl-CoA. Glutaryl-CoA + Electron-transferring flavoprotein <=> Crotonoyl-CoA + Reduced electron-transferring flavoprotein + CO2 (R02488, EC 1.3.8.6). Catalysed by glutaryl-CoA dehydrogenase: MARA_16680, MARA_54030.
* Cephalosporin C <=> (7R)-7-(5-Carboxy-5-oxopentanoyl)aminocephalosporinate. Cephalosporin C + H2O + Oxygen <=> (7R)-7-(5-Carboxy-5-oxopentanoyl)aminocephalosporinate + Ammonia + Hydrogen peroxide (R07400, EC 1.4.3.3). Catalysed by D-amino-acid oxidase: MARA_15470.
* Indole <=> L-Tryptophan. L-Serine + Indole <=> L-Tryptophan + H2O (R00674, EC 4.2.1.20). Catalysed by tryptophan synthase alpha chain: trpA; tryptophan synthase beta chain: trpB.
* L-Arginine <=> Urea + L-Ornithine. L-Arginine + H2O <=> L-Ornithine + Urea (R00551, EC 3.5.3.1). Catalysed by arginase: MARA_38950.
* Urea <=> Urea-1-carboxylate. ATP + Urea + HCO3- <=> ADP + Orthophosphate + Urea-1-carboxylate (R00774, EC 6.3.4.6). Catalysed by urea/guanidine carboxylase: MARA_20170.
* Urea-1-carboxylate <=> CO2. Urea-1-carboxylate + H2O <=> 2 CO2 + 2 Ammonia (R00005, EC 3.5.1.54). Catalysed by allophanate hydrolase: MARA_09240, MARA_20160.
* L-Arginine <=> L-Citrulline. L-Arginine + H2O <=> L-Citrulline + Ammonia (R00552, EC 3.5.3.6). Catalysed by arginine deiminase: arcA (MARA_52490).
* L-Arginine <=> Agmatine. L-Arginine <=> Agmatine + CO2 (R00566, EC 4.1.1.19). Catalysed by arginine decarboxylase: MARA_35480.
* Propanoyl-CoA <=> (S)-Methylmalonyl-CoA. ATP + Propanoyl-CoA + HCO3- <=> ADP + Orthophosphate + (S)-Methylmalonyl-CoA (R01859, EC 6.4.1.3). Catalysed by acetyl-CoA/propionyl-CoA/long-chain acyl-CoA carboxylase, biotin carboxylase, biotin carboxyl carrier protein: MARA_24700; acetyl-CoA/propionyl-CoA carboxylase carboxyl transferase subunit: MARA_61330; propionyl-CoA/long-chain acyl-CoA carboxylase carboxyl transferase subunit: MARA_24630; acyl-CoA carboxylase epsilon subunit: MARA_24640.
* Prephenate <=> 3-(4-Hydroxyphenyl)pyruvate. Prephenate + NAD+ <=> 3-(4-Hydroxyphenyl)pyruvate + CO2 + NADH + H+ (R01728, EC 1.3.1.12). Catalysed by prephenate dehydrogenase: MARA_44870.
* Isocitrate <=> Oxalosuccinate. Isocitrate + NADP+ <=> Oxalosuccinate + NADPH + H+ (R01899, EC 1.1.1.42). Catalysed by isocitrate dehydrogenase: MARA_26110.
* Oxalosuccinate <=> 2-Oxoglutarate. Oxalosuccinate <=> 2-Oxoglutarate + CO2 (R00268, EC 1.1.1.42). Catalysed by isocitrate dehydrogenase: MARA_26110.
* (S)-Malate <=> Oxaloacetate. (S)-Malate + Quinone <=> Oxaloacetate + Hydroquinone (R00361, EC 1.1.5.4). Catalysed by malate dehydrogenase (quinone): mqo (MARA_17660).
* (S)-Malate <=> Fumarate. (S)-Malate <=> Fumarate + H2O (R01082, EC 4.2.1.2). Catalysed by fumarate hydratase, class II: MARA_00790, fumC (MARA_54240).
* D-Glucose 1-phosphate <=> alpha-D-Glucose 6-phosphate (R00959, EC 5.4.2.2). Catalysed by phosphoglucomutase: pgm (MARA_22070).
* alpha-D-Glucose 6-phosphate <=> beta-D-Glucose 6-phosphate (R02739, EC 5.3.1.9). Catalysed by glucose-6-phosphate isomerase: pgi (MARA_51620).
* beta-D-Glucose 6-phosphate <=> D-Glucono-1,5-lactone 6-phosphate. beta-D-Glucose 6-phosphate + NADP+ <=> D-Glucono-1,5-lactone 6-phosphate + NADPH + H+ (R02736, EC 1.1.1.363, 1.1.1.49). Catalysed by glucose-6-phosphate 1-dehydrogenase: zwf_1 (MARA_13580), zwf_2 (MARA_33220), zwf_3 (MARA_50060).
* D-Glucono-1,5-lactone 6-phosphate <=> 6-Phospho-D-gluconate. D-Glucono-1,5-lactone 6-phosphate + H2O <=> 6-Phospho-D-gluconate (R02035, EC 3.1.1.31). Catalysed by 6-phosphogluconolactonase: pgl (MARA_13600).
* 6-Phospho-D-gluconate <=> D-Ribulose 5-phosphate. 6-Phospho-D-gluconate + NADP+ <=> D-Ribulose 5-phosphate + CO2 + NADPH + H+ (R01528, EC 1.1.1.44). Catalysed by 6-phosphogluconate dehydrogenase: gnd (MARA_09900), MARA_38410.
* 6-Phospho-D-gluconate <=> D-Ribulose 5-phosphate. 6-Phospho-D-gluconate + NAD+ <=> D-Ribulose 5-phosphate + CO2 + NADH + H+ (R10221, EC 1.1.1.343). Catalysed by 6-phosphogluconate dehydrogenase: gnd, MARA_38410.
* beta-D-Glucose 6-phosphate <=> D-Glucono-1,5-lactone 6-phosphate. beta-D-Glucose 6-phosphate + NAD+ <=> D-Glucono-1,5-lactone 6-phosphate + NADH + H+ (R10907, EC 1.1.1.363). Catalysed by glucose-6-phosphate 1-dehydrogenase: zwf_1, zwf_2, zwf_3.
* alpha-D-Glucose 6-phosphate <=> beta-D-Fructose 6-phosphate (R02740, EC 5.3.1.9). Catalysed by glucose-6-phosphate isomerase: pgi.
* alpha-D-Glucose 6-phosphate <=> D-Fructose 6-phosphate (R13199, EC 5.3.1.9). Catalysed by glucose-6-phosphate isomerase: pgi.
* D-Glucose 1-phosphate <=> D-Glucose 6-phosphate (R08639, EC 5.4.2.2). Catalysed by phosphoglucomutase: pgm.
* D-Glucose 6-phosphate <=> D-Glucose. ATP + D-Glucose <=> ADP + D-Glucose 6-phosphate (R00299, EC 2.7.1.2). Catalysed by glucokinase: MARA_28250.
* D-Gluconic acid <=> 6-Phospho-D-gluconate. ATP + D-Gluconic acid <=> ADP + 6-Phospho-D-gluconate (R01737, EC 2.7.1.12). Catalysed by gluconokinase: aroK_2 (MARA_37920).
* D-Glucose 6-phosphate <=> D-Fructose 6-phosphate (R00771, EC 5.3.1.9). Catalysed by glucose-6-phosphate isomerase: pgi.
* D-Glucose 6-phosphate <=> 1D-myo-Inositol 3-phosphate (R07324, EC 5.5.1.4). Catalysed by myo-inositol-1-phosphate synthase: MARA_38810.
* 1D-myo-Inositol 3-phosphate <=> myo-Inositol. 1D-myo-Inositol 3-phosphate + H2O <=> myo-Inositol + Orthophosphate (R01187, EC 3.1.3.25). Catalysed by myo-inositol-1(or 4)-monophosphatase: impA (MARA_12570), MARA_16100.
* myo-Inositol <=> 2,4,6/3,5-Pentahydroxycyclohexanone. myo-Inositol + NAD+ <=> 2,4,6/3,5-Pentahydroxycyclohexanone + NADH + H+ (R01183, EC 1.1.1.18). Catalysed by myo-inositol 2-dehydrogenase / D-chiro-inositol 1-dehydrogenase: MARA_33700, MARA_53020, iolG (MARA_59460), MARA_59600.
* Starch <=> D-Glucose 1-phosphate. Starch + Orthophosphate <=> Amylose + D-Glucose 1-phosphate (R02111, EC 2.4.1.1). Catalysed by glycogen phosphorylase: MARA_57080, MARA_61150; 4-alpha-glucanotransferase: malQ_1 (MARA_10240), malQ_2 (MARA_41300).
* Starch <=> Maltose + Dextrin. Starch <=> Dextrin + Maltose (R02112, EC 3.2.1.133). Catalysed by cyclomaltodextrinase / maltogenic alpha-amylase / neopullulanase: MARA_09320.
* Maltodextrin <=> Maltose. Maltodextrin + H2O <=> Maltose (R11262, EC 3.2.1.133). Catalysed by cyclomaltodextrinase / maltogenic alpha-amylase / neopullulanase: MARA_09320.
* alpha,alpha-Trehalose <=> D-Glucose. alpha,alpha-Trehalose + H2O <=> 2 D-Glucose (R00010, EC 3.2.1.28). Catalysed by alpha,alpha-trehalase: MARA_60250.
* L-Homoserine <=> O-Succinyl-L-homoserine. Succinyl-CoA + L-Homoserine <=> CoA + O-Succinyl-L-homoserine (R01777, EC 2.3.1.46). Catalysed by homoserine O-acetyltransferase/O-succinyltransferase: metX (MARA_26130).
* O-Succinyl-L-homoserine <=> Succinate + L-Cystathionine. O-Succinyl-L-homoserine + L-Cysteine <=> L-Cystathionine + Succinate (R03260, EC 2.5.1.48). Catalysed by cystathionine gamma-synthase: MARA_54040.
* Succinate <=> Succinyl-CoA. ATP + Succinate + CoA <=> ADP + Orthophosphate + Succinyl-CoA (R00405, EC 6.2.1.5). Catalysed by succinyl-CoA synthetase alpha subunit: sucD (MARA_51700); succinyl-CoA synthetase beta subunit: sucC (MARA_51690).
* Succinate <=> Fumarate. Quinone + Succinate <=> Hydroquinone + Fumarate (R02164, EC 1.3.5.1). Catalysed by succinate dehydrogenase flavoprotein subunit: sdhA_1 (MARA_25830), sdhA_2 (MARA_35200); succinate dehydrogenase iron-sulfur subunit: sdhB (MARA_25840), MARA_35210; succinate dehydrogenase cytochrome b subunit: sdhC (MARA_25810); succinate dehydrogenase membrane anchor subunit: MARA_25820.
* L-Threonine <=> Glycine. L-Threonine <=> Glycine + Acetaldehyde (R00751, EC 4.1.2.48). Catalysed by threonine aldolase: MARA_25580.
* L-Threonine <=> 2-Oxobutanoate. L-Threonine <=> 2-Oxobutanoate + Ammonia (R00996, EC 4.3.1.19). Catalysed by threonine dehydratase: MARA_08930, ilvA.
* gamma-Carotene <=> Chlorobactene. gamma-Carotene + 2 Acceptor <=> Chlorobactene + 2 Reduced acceptor (R07541, EC 1.3.99.39). Catalysed by carotenoid phi-ring synthase / carotenoid chi-ring synthase: crtU (MARA_41900).
* beta-Citronellol <=> (R)-(+)-Citronellal. beta-Citronellol + NAD+ <=> (R)-(+)-Citronellal + NADH + H+ (R10125, EC 1.1.1.-). Catalysed by citronellol/citronellal dehydrogenase: MARA_23750, MARA_29860, MARA_57430, MARA_57530.
* Penicillin <=> Penicilloic acid. Penicillin + H2O <=> Penicilloic acid (R06363, EC 3.5.2.6). Catalysed by beta-lactamase class A: MARA_17200.
* Fe-coproporphyrin III <=> Coproporphyrin III. Fe-coproporphyrin III + 2 H+ <=> Coproporphyrin III + Fe2+ (R11329, EC 4.99.1.9). Catalysed by protoporphyrin/coproporphyrin ferrochelatase: hemH.
* Aminofructose 6-phosphate <=> Iminoerythrose 4-phosphate. Aminofructose 6-phosphate + D-Ribose 5-phosphate <=> Iminoerythrose 4-phosphate + Sedoheptulose 7-phosphate (R06590, EC 2.2.1.1). Catalysed by transketolase: tkt, MARA_34960, MARA_34970.
* Cadaverine <=> 5-Aminopentanal. Cadaverine + H2O + Oxygen <=> 5-Aminopentanal + Ammonia + Hydrogen peroxide (R06740, EC 1.4.3.21). Catalysed by primary-amine oxidase: MARA_06620, MARA_18240.
* AMP <=> ADP. ATP + AMP <=> 2 ADP (R00127, EC 2.7.4.3). Catalysed by adenylate kinase: adk (MARA_27380).
* IMP <=> 1-(5'-Phosphoribosyl)-5-formamido-4-imidazolecarboxamide. IMP + H2O <=> 1-(5'-Phosphoribosyl)-5-formamido-4-imidazolecarboxamide (R01127, EC 3.5.4.10). Catalysed by phosphoribosylaminoimidazolecarboxamide formyltransferase / IMP cyclohydrolase: purH (MARA_51790).
* IMP <=> Xanthosine 5'-phosphate. IMP + NAD+ + H2O <=> Xanthosine 5'-phosphate + NADH + H+ (R01130, EC 1.1.1.205). Catalysed by IMP dehydrogenase: MARA_26580, guaB (MARA_26590).
* Xanthosine 5'-phosphate <=> Xanthine. Xanthosine 5'-phosphate + Diphosphate <=> Xanthine + 5-Phospho-alpha-D-ribose 1-diphosphate (R02142, EC 2.4.2.8). Catalysed by hypoxanthine phosphoribosyltransferase: hpt (MARA_46880).
* Xanthosine 5'-phosphate <=> Xanthosine. Xanthosine 5'-phosphate + H2O <=> Xanthosine + Orthophosphate (R02719, EC 3.1.3.5). Catalysed by 5'-nucleotidase: MARA_18640.
* Xanthosine <=> Xanthine. Xanthosine + H2O <=> Xanthine + D-Ribose (R02143, EC 3.2.2.1). Catalysed by purine nucleosidase: MARA_26420.
* Xanthosine <=> Xanthine. Xanthosine + Orthophosphate <=> Xanthine + alpha-D-Ribose 1-phosphate (R02297, EC 2.4.2.1). Catalysed by purine-nucleoside phosphorylase: punA (MARA_25680).
* L-Asparagine <=> L-Aspartate. L-Asparagine + H2O <=> L-Aspartate + Ammonia (R00485, EC 3.5.1.1). Catalysed by L-asparaginase: ansA (MARA_12920), MARA_35820.
* Sulfate <=> Adenylyl sulfate. ATP + Sulfate <=> Diphosphate + Adenylyl sulfate (R00529, EC 2.7.7.4). Catalysed by bifunctional enzyme CysN/CysC: MARA_34160, cysNC (MARA_56450); sulfate adenylyltransferase subunit 2: MARA_34150, cysD (MARA_56440).
* L-Asparagine <=> L-Aspartate. ATP + L-Aspartate + L-Glutamine + H2O <=> AMP + Diphosphate + L-Asparagine + L-Glutamate (R00578, EC 6.3.5.4). Catalysed by asparagine synthase (glutamine-hydrolysing): asnB_1 (MARA_04980), asnB_2 (MARA_18780), MARA_48070.
* Ethanol <=> Acetaldehyde. Ethanol + NADP+ <=> Acetaldehyde + NADPH + H+ (R00746, EC 1.1.1.2). Catalysed by alcohol dehydrogenase (NADP+): adhC2 (MARA_20210), adh (MARA_20220).
* Ethanol <=> Acetaldehyde. Ethanol + NAD+ <=> Acetaldehyde + NADH + H+ (R00754, EC 1.1.1.1). Catalysed by alcohol dehydrogenase: MARA_32940; S-(hydroxymethyl)glutathione dehydrogenase / alcohol dehydrogenase: MARA_36700, MARA_49240.
* 5-Phosphoribosylamine <=> 5-Phospho-alpha-D-ribose 1-diphosphate. 5-Phosphoribosylamine + Diphosphate + L-Glutamate <=> L-Glutamine + 5-Phospho-alpha-D-ribose 1-diphosphate + H2O (R01072, EC 2.4.2.14). Catalysed by amidophosphoribosyltransferase: purF (MARA_49670).
* L-Leucine <=> 4-Methyl-2-oxopentanoate. L-Leucine + 2-Oxoglutarate <=> 4-Methyl-2-oxopentanoate + L-Glutamate (R01090, EC 2.6.1.42). Catalysed by branched-chain amino acid aminotransferase: ilvE, MARA_34430.
* Butanoyl-CoA <=> Crotonoyl-CoA. Butanoyl-CoA + FAD <=> FADH2 + Crotonoyl-CoA (R01175, EC 1.3.3.6, 1.3.8.7). Catalysed by acyl-CoA oxidase: MARA_60710; acyl-CoA dehydrogenase: MARA_06950, MARA_22640, MARA_22750, fadE1 (MARA_29840), MARA_36060, MARA_37240, MARA_43460, MARA_51890, MARA_57960, MARA_58010, MARA_58060, acd (MARA_61210).
* alpha-D-Glucose <=> beta-D-Glucose (R01602, EC 5.1.3.3). Catalysed by aldose 1-epimerase: MARA_33140, galM (MARA_45690).
* beta-D-Glucose <=> beta-D-Glucose 6-phosphate. ATP + beta-D-Glucose <=> ADP + beta-D-Glucose 6-phosphate (R01600, EC 2.7.1.2). Catalysed by glucokinase: MARA_28250.
* beta-D-Glucose <=> beta-D-Glucose 6-phosphate. Polyphosphate + beta-D-Glucose <=> Polyphosphate + beta-D-Glucose 6-phosphate (R02187, EC 2.7.1.63). Catalysed by polyphosphate glucokinase: MARA_16110.
* Apo-[acyl-carrier protein] <=> Acyl-carrier protein. CoA + Apo-[acyl-carrier protein] <=> Adenosine 3',5'-bisphosphate + Acyl-carrier protein (R01625, EC 2.7.8.7). Catalysed by holo-[acyl-carrier protein] synthase: acpS_1 (MARA_48090), acpS_2 (MARA_58710); enterobactin synthetase component D / holo-[acyl-carrier protein] synthase: MARA_17300.
* alpha-D-Glucose <=> alpha-D-Glucose 6-phosphate. ATP + alpha-D-Glucose <=> ADP + alpha-D-Glucose 6-phosphate (R01786, EC 2.7.1.2). Catalysed by glucokinase: MARA_28250.
* (S)-3-Hydroxybutanoyl-CoA <=> Acetoacetyl-CoA. (S)-3-Hydroxybutanoyl-CoA + NAD+ <=> Acetoacetyl-CoA + NADH + H+ (R01975, EC 1.1.1.35). Catalysed by 3-hydroxyacyl-CoA dehydrogenase / enoyl-CoA hydratase / 3-hydroxybutyryl-CoA epimerase: MARA_50150.
* alpha-D-Glucose <=> alpha-D-Glucose 6-phosphate. Polyphosphate + alpha-D-Glucose <=> Polyphosphate + alpha-D-Glucose 6-phosphate (R02189, EC 2.7.1.63). Catalysed by polyphosphate glucokinase: MARA_16110.
* N-Acetylornithine <=> N-Acetyl-L-glutamate 5-semialdehyde. N-Acetylornithine + 2-Oxoglutarate <=> N-Acetyl-L-glutamate 5-semialdehyde + L-Glutamate (R02283, EC 2.6.1.11). Catalysed by acetylornithine/N-succinyldiaminopimelate aminotransferase: argD (MARA_11510).
* Prunasin <=> Mandelonitrile. Prunasin + H2O <=> Mandelonitrile + D-Glucose (R02558, EC 3.2.1.21). Catalysed by beta-glucosidase: MARA_21600.
* Long-chain acyl-CoA <=> Long-chain alcohol. Long-chain acyl-CoA + 2 NADPH + 2 H+ <=> Long-chain alcohol + 2 NADP+ + CoA (R10104, EC 1.2.1.84). Catalysed by alcohol-forming fatty acyl-CoA reductase: MARA_26410.
* Long-chain alcohol <=> Wax ester. Long-chain acyl-CoA + Long-chain alcohol <=> CoA + Wax ester (R13459, EC 2.3.1.75). Catalysed by wax synthase / diacylglycerol O-acyltransferase: MARA_04660, MARA_18000, MARA_23860, MARA_36120, MARA_52210, MARA_57820, MARA_59010.
* (R,R)-Butane-2,3-diol <=> (R)-Acetoin. (R,R)-Butane-2,3-diol + NAD+ <=> (R)-Acetoin + NADH + H+ (R02946, EC 1.1.1.4). Catalysed by (R,R)-butanediol dehydrogenase / meso-butanediol dehydrogenase / diacetyl reductase: MARA_56020; meso-butanediol dehydrogenase / (S,S)-butanediol dehydrogenase / diacetyl reductase: MARA_56030.
* Prunasin <=> Amygdalin. Prunasin + D-Glucose <=> Amygdalin + H2O (R02985, EC 3.2.1.21). Catalysed by beta-glucosidase: MARA_21600.
* (S)-3-Hydroxybutanoyl-CoA <=> Crotonoyl-CoA. (S)-3-Hydroxybutanoyl-CoA <=> Crotonoyl-CoA + H2O (R03026, EC 4.2.1.150, 4.2.1.17). Catalysed by enoyl-CoA hydratase: MARA_13340, MARA_19960, MARA_53920, MARA_58900; short-chain-enoyl-CoA hydratase: paaG_1 (MARA_23160); 3-hydroxyacyl-CoA dehydrogenase / enoyl-CoA hydratase / 3-hydroxybutyryl-CoA epimerase: MARA_50150.
* (S)-2-Methylbutanoyl-CoA <=> 2-Methylbut-2-enoyl-CoA. (S)-2-Methylbutanoyl-CoA + Acceptor <=> 2-Methylbut-2-enoyl-CoA + Reduced acceptor (R03172, EC 1.3.8.5, 1.3.8.7). Catalysed by acyl-CoA dehydrogenase: MARA_06950, MARA_22640, MARA_22750, fadE1, MARA_36060, MARA_37240, MARA_43460, MARA_51890, MARA_57960, MARA_58010, MARA_58060, acd; short-chain 2-methylacyl-CoA dehydrogenase: MARA_58870.
* (S,S)-Butane-2,3-diol <=> (S)-Acetoin. (S,S)-Butane-2,3-diol + NAD+ <=> (S)-Acetoin + NADH + H+ (R03707, EC 1.1.1.76). Catalysed by meso-butanediol dehydrogenase / (S,S)-butanediol dehydrogenase / diacetyl reductase: MARA_56030; meso-butanediol dehydrogenase / (S,S)-butanediol dehydrogenase / diacetyl reductase: MARA_61160.
* 5-Phosphoribosylamine <=> 5'-Phosphoribosylglycinamide. ATP + 5-Phosphoribosylamine + Glycine <=> ADP + Orthophosphate + 5'-Phosphoribosylglycinamide (R04144, EC 6.3.4.13). Catalysed by phosphoribosylamine---glycine ligase: purD (MARA_49380).
* 5'-Phosphoribosylglycinamide <=> 5'-Phosphoribosyl-N-formylglycinamide. 10-Formyltetrahydrofolate + 5'-Phosphoribosylglycinamide <=> Tetrahydrofolate + 5'-Phosphoribosyl-N-formylglycinamide (R04325, EC 2.1.2.2). Catalysed by phosphoribosylglycinamide formyltransferase 1: purN (MARA_51780).
* 5'-Phosphoribosyl-N-formylglycinamide <=> 2-(Formamido)-N1-(5'-phosphoribosyl)acetamidine. ATP + 5'-Phosphoribosyl-N-formylglycinamide + L-Glutamine + H2O <=> ADP + Orthophosphate + 2-(Formamido)-N1-(5'-phosphoribosyl)acetamidine + L-Glutamate (R04463, EC 6.3.5.3). Catalysed by phosphoribosylformylglycinamidine synthase subunit PurS: purS (MARA_49560); phosphoribosylformylglycinamidine synthase subunit PurQ / glutaminase: purQ; phosphoribosylformylglycinamidine synthase subunit PurL: purL (MARA_49620).
* 2-(Formamido)-N1-(5'-phosphoribosyl)acetamidine <=> Aminoimidazole ribotide. ATP + 2-(Formamido)-N1-(5'-phosphoribosyl)acetamidine <=> ADP + Orthophosphate + Aminoimidazole ribotide (R04208, EC 6.3.3.1). Catalysed by phosphoribosylformylglycinamidine cyclo-ligase: purM (MARA_49700).
* Aminoimidazole ribotide <=> 5-Carboxyamino-1-(5-phospho-D-ribosyl)imidazole. ATP + Aminoimidazole ribotide + HCO3- <=> ADP + Orthophosphate + 5-Carboxyamino-1-(5-phospho-D-ribosyl)imidazole (R07404, EC 6.3.4.18). Catalysed by 5-(carboxyamino)imidazole ribonucleotide synthase: purK (MARA_24400).
* 5-Carboxyamino-1-(5-phospho-D-ribosyl)imidazole <=> 1-(5-Phospho-D-ribosyl)-5-amino-4-imidazolecarboxylate (R07405, EC 5.4.99.18). Catalysed by 5-(carboxyamino)imidazole ribonucleotide mutase: purE (MARA_24390).
* 1-(5-Phospho-D-ribosyl)-5-amino-4-imidazolecarboxylate <=> 1-(5'-Phosphoribosyl)-5-amino-4-(N-succinocarboxamide)-imidazole. ATP + 1-(5-Phospho-D-ribosyl)-5-amino-4-imidazolecarboxylate + L-Aspartate <=> ADP + Orthophosphate + 1-(5'-Phosphoribosyl)-5-amino-4-(N-succinocarboxamide)-imidazole (R04591, EC 6.3.2.6). Catalysed by phosphoribosylaminoimidazole-succinocarboxamide synthase: purC (MARA_49470).
* 1-(5'-Phosphoribosyl)-5-amino-4-(N-succinocarboxamide)-imidazole <=> 1-(5'-Phosphoribosyl)-5-amino-4-imidazolecarboxamide. 1-(5'-Phosphoribosyl)-5-amino-4-(N-succinocarboxamide)-imidazole <=> Fumarate + 1-(5'-Phosphoribosyl)-5-amino-4-imidazolecarboxamide (R04559, EC 4.3.2.2). Catalysed by adenylosuccinate lyase: purB (MARA_49430).
* 1-(5'-Phosphoribosyl)-5-amino-4-imidazolecarboxamide <=> 1-(5'-Phosphoribosyl)-5-formamido-4-imidazolecarboxamide. 10-Formyltetrahydrofolate + 1-(5'-Phosphoribosyl)-5-amino-4-imidazolecarboxamide <=> Tetrahydrofolate + 1-(5'-Phosphoribosyl)-5-formamido-4-imidazolecarboxamide (R04560, EC 2.1.2.3). Catalysed by phosphoribosylaminoimidazolecarboxamide formyltransferase / IMP cyclohydrolase: purH.
* 5'-Phosphoribosylglycinamide <=> 5'-Phosphoribosyl-N-formylglycinamide. Formate + ATP + 5'-Phosphoribosylglycinamide <=> ADP + Orthophosphate + 5'-Phosphoribosyl-N-formylglycinamide (R06974, EC 6.3.1.21). Catalysed by phosphoribosylglycinamide formyltransferase 2: purT (MARA_32710).
* (2S,3S)-3-Hydroxy-2-methylbutanoyl-CoA <=> 2-Methylacetoacetyl-CoA. (2S,3S)-3-Hydroxy-2-methylbutanoyl-CoA + NAD+ <=> 2-Methylacetoacetyl-CoA + NADH + H+ (R04203, EC 1.1.1.35). Catalysed by 3-hydroxyacyl-CoA dehydrogenase / enoyl-CoA hydratase / 3-hydroxybutyryl-CoA epimerase: MARA_50150.
* (2S,3S)-3-Hydroxy-2-methylbutanoyl-CoA <=> 2-Methylbut-2-enoyl-CoA. (2S,3S)-3-Hydroxy-2-methylbutanoyl-CoA <=> 2-Methylbut-2-enoyl-CoA + H2O (R04204, EC 4.2.1.17). Catalysed by enoyl-CoA hydratase: MARA_13340, MARA_19960, MARA_53920, MARA_58900; 3-hydroxyacyl-CoA dehydrogenase / enoyl-CoA hydratase / 3-hydroxybutyryl-CoA epimerase: MARA_50150.
* 2-Octaprenyl-6-methoxy-1,4-benzoquinone <=> 2-Octaprenyl-3-methyl-6-methoxy-1,4-benzoquinone. 2-Octaprenyl-6-methoxy-1,4-benzoquinone + S-Adenosyl-L-methionine <=> 2-Octaprenyl-3-methyl-6-methoxy-1,4-benzoquinone + S-Adenosyl-L-homocysteine (R04990). Catalysed by demethylmenaquinone methyltransferase / 2-methoxy-6-polyprenyl-1,4-benzoquinol methylase: menG.
* 1,7-Dimethylxanthine <=> 5-Acetylamino-6-formylamino-3-methyluracil (R07940, EC 2.3.1.5). Catalysed by arylamine N-acetyltransferase: MARA_36070.
* dTDP-6-deoxy-beta-L-talose <=> dTDP-L-rhamnose (R10279, EC 5.1.3.25). Catalysed by dTDP-L-rhamnose 4-epimerase: MARA_30940.
* meso-2,3-Butanediol <=> (S)-Acetoin. meso-2,3-Butanediol + NAD+ <=> (S)-Acetoin + NADH + H+ (R10504, EC 1.1.1.-). Catalysed by (R,R)-butanediol dehydrogenase / meso-butanediol dehydrogenase / diacetyl reductase: MARA_56020.
* meso-2,3-Butanediol <=> (R)-Acetoin. meso-2,3-Butanediol + NAD+ <=> (R)-Acetoin + NADH + H+ (R10505, EC 1.1.1.-). Catalysed by meso-butanediol dehydrogenase / (S,S)-butanediol dehydrogenase / diacetyl reductase: MARA_56030; meso-butanediol dehydrogenase / (S,S)-butanediol dehydrogenase / diacetyl reductase: MARA_61160.
* Very-long-chain acyl-CoA <=> Very-long-chain alpha-carboxyacyl-CoA. ATP + Very-long-chain acyl-CoA + HCO3- <=> ADP + Orthophosphate + Very-long-chain alpha-carboxyacyl-CoA (R13256, EC 6.4.1.-). Catalysed by acetyl-CoA/propionyl-CoA/long-chain acyl-CoA carboxylase, biotin carboxylase, biotin carboxyl carrier protein: MARA_24700; long-chain acyl-CoA carboxylase carboxyl transferase subunit: MARA_44350; propionyl-CoA/long-chain acyl-CoA carboxylase carboxyl transferase subunit: MARA_24630; acyl-CoA carboxylase epsilon subunit: MARA_24640.
* Bilirubin <=> Biliverdin. Bilirubin + Oxidised coenzyme F420-(gamma-Glu)n <=> Biliverdin + Reduced coenzyme F420-(gamma-Glu)n (R12481, EC 1.3.98.-). Catalysed by F420H(2)-dependent biliverdin reductase: MARA_06270.
* Links Long-chain (3R)-3-hydroxyacyl-[acyl-carrier protein] and Long-chain trans-2-enoyl-[acyl-carrier protein]. Long-chain (3R)-3-hydroxyacyl-[acyl-carrier protein] <=> Long-chain trans-2-enoyl-[acyl-carrier protein] + H2O (R13260, EC 4.2.1.-). Catalysed by meromycolic acid (3R)-3-hydroxyacyl-[acyl-carrier protein] dehydratase HadA: MARA_28770; meromycolic acid (3R)-3-hydroxyacyl-[acyl-carrier protein] dehydratase HadB: MARA_28760; meromycolic acid (3R)-3-hydroxyacyl-[acyl-carrier protein] dehydratase HadAB: MARA_37900.
* Links Very-long-chain (3R)-3-hydroxyacyl-[acyl-carrier protein] and Very-long-chain 3-oxoacyl-[acyl-carrier protein]. Very-long-chain (3R)-3-hydroxyacyl-[acyl-carrier protein] + NADP+ <=> Very-long-chain 3-oxoacyl-[acyl-carrier protein] + NADPH + H+ (R13263, EC 1.1.1.-). Catalysed by meromycolic acid 3-oxoacyl-[acyl-carrier protein] reductase: fabG_4.
* Links Very-long-chain (3R)-3-hydroxyacyl-[acyl-carrier protein] and Very-long-chain trans-2-enoyl-[acyl-carrier protein]. Very-long-chain (3R)-3-hydroxyacyl-[acyl-carrier protein] <=> Very-long-chain trans-2-enoyl-[acyl-carrier protein] + H2O (R13264, EC 4.2.1.-). Catalysed by meromycolic acid (3R)-3-hydroxyacyl-[acyl-carrier protein] dehydratase HadA: MARA_28770; meromycolic acid (3R)-3-hydroxyacyl-[acyl-carrier protein] dehydratase HadB: MARA_28760; meromycolic acid (3R)-3-hydroxyacyl-[acyl-carrier protein] dehydratase HadAB: MARA_37900.
* Links Very-long-chain acyl-[acyl-carrier protein] and Very-long-chain trans-2-enoyl-[acyl-carrier protein]. Very-long-chain acyl-[acyl-carrier protein] + NAD+ <=> Very-long-chain trans-2-enoyl-[acyl-carrier protein] + NADH + H+ (R13265, EC 1.3.1.118). Catalysed by meromycolic acid enoyl-[acyl-carrier protein] reductase: inhA.
* Meromycolic acid <=> Meromycoloyl-[acp Pks13]. ATP + Meromycolic acid + Acyl-carrier protein <=> AMP + Diphosphate + Meromycoloyl-[acp Pks13] (R13274, EC 6.2.1.-). Catalysed by fatty acyl-AMP ligase FadD32: MARA_44330.
* Trehalose mycolic-beta-ketoester <=> Trehalose monomycolate. Trehalose monomycolate + NADP+ <=> Trehalose mycolic-beta-ketoester + NADPH + H+ (R13276). Catalysed by mycolic acid reductase: MARA_58790.
* Trehalose monomycolate <=> Trehalose dimycolate + alpha,alpha-Trehalose. 2 Trehalose monomycolate <=> alpha,alpha-Trehalose + Trehalose dimycolate (R13277, EC 2.3.1.122). Catalysed by diacylglycerol O-acyltransferase / trehalose O-mycolyltransferase / mycolyltransferase Ag85: MARA_09370, fbpB, fbpC_2, MARA_43160, MARA_55980.
* Trehalose dimycolate <=> Mycolic acid. Trehalose dimycolate + H2O <=> Mycolic acid + Trehalose monomycolate (R13279). Catalysed by trehalose dimycolate hydrolase: MARA_27060.
* UDP-glucose <=> D-Glucose 1-phosphate. UTP + D-Glucose 1-phosphate <=> Diphosphate + UDP-glucose (R00289, EC 2.7.7.9). Catalysed by UTP--glucose-1-phosphate uridylyltransferase: galU (MARA_52020).
* UDP-glucose <=> Amylose. UDP-glucose + Amylose <=> UDP + Amylose (R00292, EC 2.4.1.11). Catalysed by glycogen synthase: MARA_19900.
* D-Fructose <=> D-Fructose 6-phosphate. ATP + D-Fructose <=> ADP + D-Fructose 6-phosphate (R00760, EC 2.7.1.4). Catalysed by fructokinase: MARA_51310.
* Sucrose <=> D-Fructose. Sucrose + H2O <=> D-Fructose + D-Glucose (R00801, EC 3.2.1.20). Catalysed by alpha-glucosidase: MARA_59120.
* UDP-glucose <=> alpha,alpha'-Trehalose 6-phosphate. UDP-glucose + alpha-D-Glucose 6-phosphate <=> UDP + alpha,alpha'-Trehalose 6-phosphate (R02737, EC 2.4.1.15). Catalysed by trehalose 6-phosphate synthase: otsA (MARA_48880).
* alpha,alpha'-Trehalose 6-phosphate <=> alpha,alpha-Trehalose. alpha,alpha'-Trehalose 6-phosphate + H2O <=> alpha,alpha-Trehalose + Orthophosphate (R02778, EC 3.1.3.12). Catalysed by trehalose 6-phosphate phosphatase: otsB (MARA_47370).
* (S)-3-Methyl-2-oxopentanoic acid + Enzyme N6-(lipoyl)lysine <=> [Dihydrolipoyllysine-residue (2-methylpropanoyl)transferase] S-(2-methylbutanoyl)dihydrolipoyllysine + CO2 (R04225, EC 1.2.4.4). Catalysed by 2-oxoisovalerate dehydrogenase E1 component: MARA_16670.
* Prephytoene diphosphate <=> all-trans-Phytoene + Diphosphate (R07270, EC 2.5.1.32). Catalysed by 15-cis-phytoene synthase: MARA_19450.
* Enzyme N6-(dihydrolipoyl)lysine + NAD+ <=> Enzyme N6-(lipoyl)lysine + NADH + H+ (R07618, EC 1.8.1.4). Catalysed by dihydrolipoyl dehydrogenase: lpdA.
* Long-chain acyl-[acyl-carrier protein] + NAD+ <=> Long-chain trans-2-enoyl-[acyl-carrier protein] + NADH + H+ (R13261, EC 1.3.1.118). Catalysed by meromycolic acid enoyl-[acyl-carrier protein] reductase: inhA.

## Other genes on the map
* ppdK (MARA_37210): pyruvate, phosphate dikinase [K01006; EC 2.7.9.1]
* MARA_44340: polyketide synthase [K12437]

## Modules complete in this genome
* Valine/isoleucine biosynthesis, pyruvate => valine / 2-oxobutanoate => isoleucine (M00019)
* Cysteine biosynthesis, serine => cysteine (M00021)
* Shikimate pathway, phosphoenolpyruvate + erythrose-4P => chorismate (M00022)
* C10-C20 isoprenoid biosynthesis, bacteria (M00364)
* C10-C20 isoprenoid biosynthesis, archaea (M00365)
* Histidine biosynthesis, PRPP => histidine (M00026)
* Threonine biosynthesis, aspartate => homoserine => threonine (M00018)
* C5 isoprenoid biosynthesis, non-mevalonate pathway (M00096)
* Lycopene biosynthesis, geranylgeranyl-PP => lycopene (M00097)
* Leucine biosynthesis, 2-oxoisovalerate => 2-oxoisocaproate (M00432)
* Siroheme biosynthesis, glutamyl-tRNA => siroheme (M00846)
* dTDP-L-Rha biosynthesis, Glc-1P => dTDP-L-Rha (M00793)
* Ergothioneine biosynthesis, bacteria, histidine => ergothioneine (M01062)
* Ornithine-ammonia cycle (M00978)

## Related pathways
* Glycolysis / Gluconeogenesis; Citrate cycle (TCA cycle); Pentose phosphate pathway; Ascorbate and aldarate metabolism; Steroid biosynthesis; Ubiquinone and other terpenoid-quinone biosynthesis; Arginine biosynthesis; Purine metabolism; Caffeine metabolism; Alanine, aspartate and glutamate metabolism; Glycine, serine and threonine metabolism; Monobactam biosynthesis; Cysteine and methionine metabolism; Valine, leucine and isoleucine degradation; Valine, leucine and isoleucine biosynthesis; Lysine biosynthesis; Penicillin and cephalosporin biosynthesis; Carbapenem biosynthesis; Histidine metabolism; Tryptophan metabolism; Phenylalanine, tyrosine and tryptophan biosynthesis; Novobiocin biosynthesis; Cyanoamino acid metabolism; Starch and sucrose metabolism; Streptomycin biosynthesis; Polyketide sugar unit biosynthesis; Acarbose and validamycin biosynthesis; Glycerophospholipid metabolism; alpha-Linolenic acid metabolism; Glyoxylate and dicarboxylate metabolism; Butanoate metabolism; Riboflavin metabolism; Pantothenate and CoA biosynthesis; Porphyrin metabolism; Terpenoid backbone biosynthesis; Carotenoid biosynthesis; Biosynthesis of various plant secondary metabolites; Biosynthesis of siderophore group nonribosomal peptides; Biosynthesis of enediyne antibiotics
